# Sulfur cycle - Salmonella enterica subsp. enterica serovar Paratyphi A AKU12601
KEGG pathway sek01320
Organism: Salmonella enterica subsp. enterica serovar Paratyphi A AKU12601 (Prokaryotes > Bacteria > Enterobacteria > Salmonella)
Projected from a reference pathway through KEGG orthologs, so not all of it need apply to this organism.
Class: Pathway map

Sulfur is one of the six most common chemical elements CHNOPS that constitute living organisms. This map shows a biogeochemical cycle of sulfur compounds and how different microorganisms are responsible for chemical transformations under different environments including atmospheric, hydrospheric and lithospheric environments. Details of chemical reactions and responsible enzymes are shown in map00920 for Sulfur metabolism. Here chemical transformations are represented by KEGG modules, including sulfur reduction from elemental sulfur to hydrogen sulfide by sulfur-reducing bacteria and archaea, sulfide oxidation from hydrogen sulfide to elemental sulfur by sulfur-oxidizing phototrophs, sulfur oxidataion from thiosulfate to sulfate by sulfur-oxidizing chemotrophs, dissimilatory sulfate reduction by sulfate-reducing bacteria and archaea, and assimilatory sulfate reduction by both prokaryotes and eukaryotes excluding animals.

Assimilatory sulfate reduction, sulfate => H2S (module M00176, complete in this genome)
1) Sulfate => Adenylyl sulfate. ATP + Sulfate <=> Diphosphate + Adenylyl sulfate (R00529, EC 2.7.7.4). Catalysed by sulfate adenylyltransferase subunit 1: SSPA2602; sulfate adenylyltransferase subunit 2: SSPA2603.
2) Adenylyl sulfate => 3'-Phosphoadenylyl sulfate. ATP + Adenylyl sulfate <=> ADP + 3'-Phosphoadenylyl sulfate (R00509, EC 2.7.1.25). Catalysed by adenylylsulfate kinase: SSPA2601.
3) 3'-Phosphoadenylyl sulfate => Sulfite. Thioredoxin + 3'-Phosphoadenylyl sulfate <=> Thioredoxin disulfide + Sulfite + Adenosine 3',5'-bisphosphate (R02021, EC 1.8.4.8). Catalysed by phosphoadenosine phosphosulfate reductase: SSPA2611.
4) Sulfite => Hydrogen sulfide. Hydrogen sulfide + 3 NADP+ + 3 H2O <=> Sulfite + 3 NADPH + 3 H+ (R00858, EC 1.8.1.2). Catalysed by sulfite reductase (NADPH) flavoprotein alpha-component: SSPA2613; sulfite reductase (NADPH) hemoprotein beta-component: SSPA2612.

Further reactions
Hydrogen sulfide => L-Cysteine. O-Acetyl-L-serine + Hydrogen sulfide <=> L-Cysteine + Acetate (R00897, EC 2.5.1.47). Catalysed by cysteine synthase: SSPA0408, SSPA2106.
Links Tetrathionate and Thiosulfate. Tetrathionate + 2 e- <=> 2 Thiosulfate (R10150). Catalysed by tetrathionate reductase subunit A: SSPA1367; tetrathionate reductase subunit C: SSPA1366.

Modules complete in this genome
Cysteine biosynthesis, serine => cysteine (M00021)
Assimilatory sulfate reduction, sulfate => H2S (M00176)
